Sulfur metabolism in Enterococcus faecalis 599
Subsystem of AGORA2 Enterococcus faecalis 599, a genome-scale metabolic model of Enterococcus faecalis 599, version 2.01. It holds 6 reactions and 14 genes.

reaction | equation | compartment | EC | gene rule | PMID
ACOASL: S-Alkyl-L-cysteine S-oxide alkyl-sulfenate-lyase | S-Alkyl-L-cysteine S-oxide <-> 2-aminoacrylic acid + Alkyl sulfenate | cytosol | - | HMPREF1327_RS10920 or HMPREF1327_RS04880 | -
H2O2OR: thiol-containing-reductant:hydroperoxide oxidoreductase | 2 Aryl thiol + Hydroperoxide <-> H2O + alcohol + Oxidized thiol-containing reductant (R-S-S-R) | cytosol | - | WP_002394733.1 or WP_002356396.1 | -
MESAAOR: 2-mercaptoethanesulfonate,acetoacetate:NADP+ oxidoreductase | Acetoacetate + Coenzyme M + NADP+ <-> CO2 + NADPH + 2-(2-Oxopropylthio)ethanesulfonate | cytosol | - | WP_002357780.1 | -
MPTGPH: S-Methyl-3-phospho-1-thio-D-glycerate phosphohydrolase | H2O + S-Methyl-3-phospho-1-thio-D-glycerate <-> H+ + S-Methyl-1-thio-D-glycerate + phosphate | cytosol | - | HMPREF1327_RS04980 | -
TRDRr: Thioredoxin reductase (EC 1.8.1.9) | H+ + NADPH + Oxidized thioredoxin <-> NADP+ + Reduced thioredoxin | cytosol | 1.8.1.9 | WP_002378639.1 or HMPREF1327_RS15300 or HMPREF1327_RS04895 | -
TSULST: Thiosulfate thiol sulfurtransferase | 2 Reduced glutathione + thiosulfate(2-) <-> Oxidized glutathione + Hydrogen sulfide + Sulfite | cytosol | - | WP_002356959.1 or HMPREF1327_RS11200 or WP_002415728.1 or WP_002378485.1 or HMPREF1327_RS09910 | -